BiGGr 374923_7: Transport, Outer Membrane Porin (part 2 of 2)
Organism: Shigella flexneri 1a (genome 374923.7)
275 reactions and 7 genes.

reaction | equation | compartment | EC | gene rule | PMID
METtex: L-methionine transport via diffusion (extracellular to periplasm) | L-methionine [extracellular space] <-> L-methionine [periplasm] | several | - | IEOAGEKA_04349 or IEOAGEKA_03622 or IEOAGEKA_02090 | -
MNLtex: mannitol transport via diffusion (extracellular to periplasm) | D-mannitol [extracellular space] <-> D-mannitol [periplasm] | several | - | IEOAGEKA_02090 or IEOAGEKA_04349 or IEOAGEKA_03622 | -
G6Ptex: glucose 6-phosphate transport via diffusion (extracellular to periplasm) | D-glucopyranose 6-phosphate(2-) [extracellular space] <-> D-glucopyranose 6-phosphate(2-) [periplasm] | several | - | IEOAGEKA_04349 or IEOAGEKA_03622 or IEOAGEKA_02090 | -
NAtex: sodium transport via diffusion (extracellular to periplasm) | sodium(1+) [extracellular space] <-> sodium(1+) [periplasm] | several | - | IEOAGEKA_04349 or IEOAGEKA_03622 or IEOAGEKA_02090 | -
MOBDtex: molybdate transport via diffusion (extracellular to periplasm) | molybdate [extracellular space] <-> molybdate [periplasm] | several | - | IEOAGEKA_04349 or IEOAGEKA_03622 or IEOAGEKA_02090 | -
NI2tex: nickel transport via diffusion (extracellular to periplasm) | nickel(2+) [extracellular space] <-> nickel(2+) [periplasm] | several | - | IEOAGEKA_04349 or IEOAGEKA_03622 or IEOAGEKA_02090 | -
NACtex: Nicotinic acid transport via diffusion (extracellular to periplasm) | nicotinate [extracellular space] <-> nicotinate [periplasm] | several | - | IEOAGEKA_04349 or IEOAGEKA_03622 or IEOAGEKA_02090 | -
NH4tex: ammonia transport via diffusion (extracellular to periplasm) | ammonium [extracellular space] <-> ammonium [periplasm] | several | - | IEOAGEKA_02090 or IEOAGEKA_04349 or IEOAGEKA_03622 | -
H2O2tex: hydrogen peroxide transport via diffusion (external) | hydrogen peroxide [extracellular space] <-> hydrogen peroxide [periplasm] | several | - | IEOAGEKA_04349 or IEOAGEKA_03622 or IEOAGEKA_02090 | -
ADEtex: adenine transport via diffusion (extracellular to periplasm) | adenine [extracellular space] <-> adenine [periplasm] | several | - | IEOAGEKA_04349 or IEOAGEKA_03622 or IEOAGEKA_02090 | -
ASO3tex: arsenite transport via diffusion (extracellular to periplasm) | arsenite(3-) [extracellular space] <-> arsenite(3-) [periplasm] | several | - | IEOAGEKA_04349 or IEOAGEKA_03622 or IEOAGEKA_02090 | -
AGMtex: agmatine transport via diffusion (extracellular to periplasm) | agmatinium(2+) [extracellular space] <-> agmatinium(2+) [periplasm] | several | - | IEOAGEKA_04349 or IEOAGEKA_03622 or IEOAGEKA_02090 | -
ALAtex: L-alanine transport via diffusion (extracellular to periplasm) | L-alanine [extracellular space] <-> L-alanine [periplasm] | several | - | IEOAGEKA_04349 or IEOAGEKA_02090 or IEOAGEKA_03622 | -
BALAtex: beta-alanine transport via diffusion (extracellular to periplasm) | beta-alanine [extracellular space] <-> beta-alanine [periplasm] | several | - | IEOAGEKA_04349 or IEOAGEKA_03622 or IEOAGEKA_02090 | -
DALAtex: D-Alanine transport via diffusion (extracellular to periplasm) | D-alanine [extracellular space] <-> D-alanine [periplasm] | several | - | IEOAGEKA_04349 or IEOAGEKA_03622 or IEOAGEKA_02090 | -
MANGLYCtex: 2-O-alpha-mannosyl-D-glycerate transport via diffusion (extracellular to periplasm) | 2-(alpha-D-mannosyl)-D-glycerate [extracellular space] <-> 2-(alpha-D-mannosyl)-D-glycerate [periplasm] | several | - | IEOAGEKA_04349 or IEOAGEKA_03622 or IEOAGEKA_02090 | -
AMPtex: AMP transport via diffusion (extracellular to periplasm) | adenosine 5'-monophosphate(2-) [extracellular space] <-> adenosine 5'-monophosphate(2-) [periplasm] | several | - | IEOAGEKA_02090 or IEOAGEKA_04349 or IEOAGEKA_03622 | -
FRUURtex: D-fructuronate transport via diffusion (extracellular) | D-fructofuranuronate [extracellular space] <-> D-fructofuranuronate [periplasm] | several | - | IEOAGEKA_04349 or IEOAGEKA_03622 or IEOAGEKA_02090 | -
ARBtex: L-arabinose transport via diffusion (extracellular to periplasm) | aldehydo-L-arabinose [extracellular space] <-> aldehydo-L-arabinose [periplasm] | several | - | IEOAGEKA_04349 or IEOAGEKA_03622 or IEOAGEKA_02090 | -
ARGtex: L-arginine transport via diffusion (extracellular to periplasm) | L-argininium(1+) [extracellular space] <-> L-argininium(1+) [periplasm] | several | - | IEOAGEKA_04349 or IEOAGEKA_03622 or IEOAGEKA_02090 | -
ASCBtex: L-ascorbate transport via diffusion (extracellular to periplasm) | L-ascorbic acid [extracellular space] <-> L-ascorbic acid [periplasm] | several | - | IEOAGEKA_04349 or IEOAGEKA_03622 or IEOAGEKA_02090 | -
GLYCAtex: D-glycerate transport via diffusion (extracellular to periplasm) | D-glycerate [extracellular space] <-> D-glycerate [periplasm] | several | - | IEOAGEKA_04349 or IEOAGEKA_03622 or IEOAGEKA_02090 | -
BUTtex: Butyrate transport via diffusion (extracellular to periplasm) | butyrate [extracellular space] <-> butyrate [periplasm] | several | - | IEOAGEKA_04349 or IEOAGEKA_03622 or IEOAGEKA_02090 | -
CHLtex: choline transport via diffusion (extracellular to periplasm) | choline [extracellular space] <-> choline [periplasm] | several | - | IEOAGEKA_04349 or IEOAGEKA_03622 or IEOAGEKA_02090 | -
MMETtex: S-methyl-L-methionine transport via diffusion (extracellular to periplasm) | S-methyl-L-methionine [extracellular space] <-> S-methyl-L-methionine [periplasm] | several | - | IEOAGEKA_04349 or IEOAGEKA_03622 or IEOAGEKA_02090 | -
FE3tex: iron (III) transport via diffusion (extracellular to periplasm) | iron(3+) [extracellular space] <-> iron(3+) [periplasm] | several | - | IEOAGEKA_04349 or IEOAGEKA_03622 or IEOAGEKA_02090 | -
MG2tex: magnesium (Mg+2) transport via diffusion (extracellular to periplasm) | magnesium(2+) [extracellular space] <-> magnesium(2+) [periplasm] | several | - | IEOAGEKA_04349 or IEOAGEKA_03622 or IEOAGEKA_02090 | -
Zn2tex: zinc (Zn+2) transport via diffusion (extracellular to periplasm) | zinc(2+) [extracellular space] <-> zinc(2+) [periplasm] | several | - | IEOAGEKA_04349 or IEOAGEKA_03622 or IEOAGEKA_02090 | -
CD2tex: cadmium (Cd+2) transport via diffusion (extracellular to periplasm) | cadmium(2+) [extracellular space] <-> cadmium(2+) [periplasm] | several | - | IEOAGEKA_04349 or IEOAGEKA_03622 or IEOAGEKA_02090 | -
CO2tex: CO2 transport via diffusion (extracellular to periplasm) | carbon dioxide [extracellular space] <-> carbon dioxide [periplasm] | several | - | IEOAGEKA_04349 or IEOAGEKA_03622 or IEOAGEKA_02090 | -
CRNtex: L-carnitine transport via diffusion (extracellular to periplasm) | (R)-carnitine [extracellular space] <-> (R)-carnitine [periplasm] | several | - | IEOAGEKA_04349 or IEOAGEKA_03622 or IEOAGEKA_02090 | -
COBALT2tex: cobalt (Co+2) transport via diffusion (extracellular to periplasm) | cobalt(2+) [extracellular space] <-> cobalt(2+) [periplasm] | several | - | IEOAGEKA_04349 or IEOAGEKA_03622 or IEOAGEKA_02090 | -
DINStex: deoxyinosine transport via diffusion (extracellular to periplasm) | 2'-deoxyinosine [extracellular space] <-> 2'-deoxyinosine [periplasm] | several | - | IEOAGEKA_04349 or IEOAGEKA_03622 or IEOAGEKA_02090 | -
DIMPtex: dIMP transport via diffusion (extracellular to periplasm) | 2'-deoxyinosine 5'-phosphate(2-) [extracellular space] <-> 2'-deoxyinosine 5'-phosphate(2-) [periplasm] | several | - | IEOAGEKA_04349 or IEOAGEKA_03622 or IEOAGEKA_02090 | -
DMStex: Dimethyl sulfide transport via diffusion (extracellular to periplasm) | dimethyl sulfide [extracellular space] <-> dimethyl sulfide [periplasm] | several | - | IEOAGEKA_04349 or IEOAGEKA_03622 or IEOAGEKA_02090 | -
CSNtex: cytosine transport via diffusion (extracellular to periplasm) | cytosine [extracellular space] <-> cytosine [periplasm] | several | - | IEOAGEKA_04349 or IEOAGEKA_03622 or IEOAGEKA_02090 | -
CYNTtex: Cyanate transport via diffusion (extracellular to periplasm) | cyanate [extracellular space] <-> cyanate [periplasm] | several | - | IEOAGEKA_02090 or IEOAGEKA_04349 or IEOAGEKA_03622 | -
HG2tex: mercury (Hg+2) transport via diffusion (extracellular to periplasm) | mercury(2+) [extracellular space] <-> mercury(2+) [periplasm] | several | - | IEOAGEKA_04349 or IEOAGEKA_03622 or IEOAGEKA_02090 | -
XTSNtex: xanthosine transport via diffusion (extracellular to periplasm) | xanthosine [extracellular space] <-> xanthosine [periplasm] | several | - | IEOAGEKA_04349 or IEOAGEKA_03622 or IEOAGEKA_02090 | -
CYStex: L-cysteine transport via diffusion (extracellular to periplasm) | L-cysteine zwitterion [extracellular space] <-> L-cysteine zwitterion [periplasm] | several | - | IEOAGEKA_04349 or IEOAGEKA_03622 or IEOAGEKA_02090 | -
CYTDtex: cytidine transport via diffusion (extracellular to periplasm) | cytidine [extracellular space] <-> cytidine [periplasm] | several | - | IEOAGEKA_04349 or IEOAGEKA_03622 or IEOAGEKA_02090 | -
__Ecoli_panGEMs__4PEPTtex: LalaDgluMdapDala (pentapeptide) transport via diffusion (extracellular to periplasm) | L-alanine-D-glutamate-meso-2,6-diaminoheptanedioate-D-alanine [extracellular space] <-> L-alanine-D-glutamate-meso-2,6-diaminoheptanedioate-D-alanine [periplasm] | several | - | IEOAGEKA_04349 or IEOAGEKA_03622 or IEOAGEKA_02090 | -
DHAtex: Dihydroxyacetone transport via diffusion (extracellular to periplasm) | dihydroxyacetone [extracellular space] <-> dihydroxyacetone [periplasm] | several | - | IEOAGEKA_04349 or IEOAGEKA_03622 or IEOAGEKA_02090 | -
ETOHtex: ethanol transport via diffusion (extracellular to periplasm) | ethanol [extracellular space] <-> ethanol [periplasm] | several | - | IEOAGEKA_04349 or IEOAGEKA_03622 or IEOAGEKA_02090 | -
DCAtex: Decanoate transport via diffusion (extracellular to periplasm) | decanoate [extracellular space] <-> decanoate [periplasm] | several | - | IEOAGEKA_04349 or IEOAGEKA_03622 or IEOAGEKA_02090 | -
ACACtex: acetoacetate transport via diffusion (extracellular to periplasm) | acetoacetate [extracellular space] <-> acetoacetate [periplasm] | several | - | IEOAGEKA_04349 or IEOAGEKA_03622 or IEOAGEKA_02090 | -
DGSNtex: deoxyguanosine transport via diffusion (extracellular to periplasm) | 2'-deoxyguanosine [extracellular space] <-> 2'-deoxyguanosine [periplasm] | several | - | IEOAGEKA_04349 or IEOAGEKA_03622 or IEOAGEKA_02090 | -
H2Stex: h2s transport via diffusion (extracellular to periplasm) | hydrogen sulfide [extracellular space] <-> hydrogen sulfide [periplasm] | several | - | IEOAGEKA_02090 or IEOAGEKA_04349 or IEOAGEKA_03622 | -
TYMtex: tyramine transport via diffusion (extracellular to periplasm) | tyraminium [extracellular space] <-> tyraminium [periplasm] | several | - | IEOAGEKA_04349 or IEOAGEKA_03622 or IEOAGEKA_02090 | -
CMPtex: CMP transport via diffusion (extracellular to periplasm) | cytidine 5'-monophosphate(2-) [extracellular space] <-> cytidine 5'-monophosphate(2-) [periplasm] | several | - | IEOAGEKA_04349 or IEOAGEKA_03622 or IEOAGEKA_02090 | -
DUMPtex: dUMP transport via diffusion (extracellular to periplasm) | dUMP(2-) [extracellular space] <-> dUMP(2-) [periplasm] | several | - | IEOAGEKA_04349 or IEOAGEKA_03622 or IEOAGEKA_02090 | -
XMPtex: XMP transport via diffusion (extracellular to periplasm) | 5'-xanthylate(2-) [extracellular space] <-> 5'-xanthylate(2-) [periplasm] | several | - | IEOAGEKA_04349 or IEOAGEKA_03622 or IEOAGEKA_02090 | -
__Ecoli_panGEMs__3PEPTtex: LalaDgluMdap (tripeptide) transport via diffusion (extracellular to periplasm) | L-alanine-D-glutamate-meso-2,6-diaminoheptanedioate [extracellular space] <-> L-alanine-D-glutamate-meso-2,6-diaminoheptanedioate [periplasm] | several | - | IEOAGEKA_04349 or IEOAGEKA_03622 or IEOAGEKA_02090 | -
__Ecoli_panGEMs__ANHGMtex: GlcNAc-anhMurNAc transport via diffusion (extracellular to periplasm) | N-Acetyl-D-glucosamine(anhydrous)N-Acetylmuramic acid [extracellular space] <-> N-Acetyl-D-glucosamine(anhydrous)N-Acetylmuramic acid [periplasm] | several | - | IEOAGEKA_04349 or IEOAGEKA_03622 or IEOAGEKA_02090 | -
FALDtex: formaldehyde transport via diffusion (extracellular to periplasm) | formaldehyde [extracellular space] <-> formaldehyde [periplasm] | several | - | IEOAGEKA_04349 or IEOAGEKA_03622 or IEOAGEKA_02090 | -
CU2tex: copper (Cu+2) transport via diffusion (extracellular to periplasm) | copper(2+) [extracellular space] <-> copper(2+) [periplasm] | several | - | IEOAGEKA_02090 or IEOAGEKA_04349 or IEOAGEKA_03622 | -
CLtex: chloride (Cl-1) transport via diffusion (extracellular to periplasm) | chloride [extracellular space] <-> chloride [periplasm] | several | - | IEOAGEKA_04349 or IEOAGEKA_03622 or IEOAGEKA_02090 | -
CYSDtex: D-cysteine transport via diffusion (extracellular to periplasm) | D-cysteine zwitterion [extracellular space] <-> D-cysteine zwitterion [periplasm] | several | - | IEOAGEKA_04349 or IEOAGEKA_03622 or IEOAGEKA_02090 | -
GMPtex: GMP transport via diffusion (extracellular to periplasm) | guanosine 5'-monophosphate(2-) [extracellular space] <-> guanosine 5'-monophosphate(2-) [periplasm] | several | - | IEOAGEKA_02090 or IEOAGEKA_04349 or IEOAGEKA_03622 | -
IMPtex: IMP transport via diffusion (extracellular to periplasm) | IMP(2-) [extracellular space] <-> IMP(2-) [periplasm] | several | - | IEOAGEKA_04349 or IEOAGEKA_03622 or IEOAGEKA_02090 | -
G3PItex: glycero-3-phospho-1-inositol transport via diffusion (extracellular to periplasm) | 1-(sn-glycero-3-O-phosphonato)-1D-myo-inositol [extracellular space] <-> 1-(sn-glycero-3-O-phosphonato)-1D-myo-inositol [periplasm] | several | - | IEOAGEKA_04349 or IEOAGEKA_03622 or IEOAGEKA_02090 | -
G3PGtex: glycerophoglycerol transport via diffusion (extracellular to periplasm) | sn-glycero-3-phosphoglycerol(1-) [extracellular space] <-> sn-glycero-3-phosphoglycerol(1-) [periplasm] | several | - | IEOAGEKA_04349 or IEOAGEKA_03622 or IEOAGEKA_02090 | -
G3PEtex: glycero-3-phosphoethanolamine transport via diffusion (extracellular to periplasm) | glycerophosphatidylethanolamine [extracellular space] <-> glycerophosphatidylethanolamine [periplasm] | several | - | IEOAGEKA_03622 or IEOAGEKA_02090 or IEOAGEKA_04349 | -
G3PCtex: glycero-3-phosphocholine transport via diffusion (extracellular to periplasm) | choline alfoscerate [extracellular space] <-> choline alfoscerate [periplasm] | several | - | IEOAGEKA_04349 or IEOAGEKA_03622 or IEOAGEKA_02090 | -
UMPtex: UMP transport via diffusion (extracellular to periplasm) | uridine 5'-monophosphate(2-) [extracellular space] <-> uridine 5'-monophosphate(2-) [periplasm] | several | - | IEOAGEKA_03622 or IEOAGEKA_02090 or IEOAGEKA_04349 | -
G1Ptex: D-glucose 1-phosphate transport via diffusion | D-glucopyranose 1-phosphate(2-) [extracellular space] <-> D-glucopyranose 1-phosphate(2-) [periplasm] | several | - | IEOAGEKA_04349 or IEOAGEKA_03622 or IEOAGEKA_02090 | -
SKMtex: shikimate transport via diffusion (extracellular to periplasm) | shikimate [extracellular space] <-> shikimate [periplasm] | several | - | IEOAGEKA_04349 or IEOAGEKA_03622 or IEOAGEKA_02090 | -
MNtex: Manganese (Mn+2) transport via diffusion (extracellular to periplasm) | manganese(2+) [extracellular space] <-> manganese(2+) [periplasm] | several | - | IEOAGEKA_04349 or IEOAGEKA_03622 or IEOAGEKA_02090 | -
GAL1Ptex: D-galactose 1-phosphate transport via diffusion (extracellular to periplasm) | alpha-D-galactose 1-phosphate(2-) [extracellular space] <-> alpha-D-galactose 1-phosphate(2-) [periplasm] | several | - | IEOAGEKA_04349 or IEOAGEKA_03622 or IEOAGEKA_02090 | -
O2Stex: superoxide anion transport via diffusion (extracellular to periplasm) | superoxide [extracellular space] <-> superoxide [periplasm] | several | - | IEOAGEKA_02090 or IEOAGEKA_04349 or IEOAGEKA_03622 | -
HOMtex: L-homoserine transport via diffusion (extracellular to periplasm) | L-homoserine [extracellular space] <-> L-homoserine [periplasm] | several | - | IEOAGEKA_04349 or IEOAGEKA_03622 or IEOAGEKA_02090 | -
SO2tex: SO2 transport via diffusion (extracellular to periplasm) | sulfur dioxide [extracellular space] <-> sulfur dioxide [periplasm] | several | - | IEOAGEKA_04349 or IEOAGEKA_03622 or IEOAGEKA_02090 | -
DAMPtex: dAMP transport via diffusion (extracellular to periplasm) | 2'-deoxyadenosine 5'-monophosphate(2-) [extracellular space] <-> 2'-deoxyadenosine 5'-monophosphate(2-) [periplasm] | several | - | IEOAGEKA_04349 or IEOAGEKA_03622 or IEOAGEKA_02090 | -
DCMPtex: dCMP transport via diffusion (extracellular to periplasm) | 2'-deoxycytosine 5'-monophosphate(2-) [extracellular space] <-> 2'-deoxycytosine 5'-monophosphate(2-) [periplasm] | several | - | IEOAGEKA_04349 or IEOAGEKA_03622 or IEOAGEKA_02090 | -
DGMPtex: dGMP transport via diffusion (extracellular to periplasm) | 2'-deoxyguanosine 5'-monophosphate(2-) [extracellular space] <-> 2'-deoxyguanosine 5'-monophosphate(2-) [periplasm] | several | - | IEOAGEKA_04349 or IEOAGEKA_03622 or IEOAGEKA_02090 | -
DTMPtex: dTMP transport via diffusion (extracellular to periplasm) | dTMP(2-) [extracellular space] <-> dTMP(2-) [periplasm] | several | - | IEOAGEKA_04349 or IEOAGEKA_03622 or IEOAGEKA_02090 | -
ACSERtex: O-Acetyl-L-serine transport via diffusion (extracellular to periplasm) | O-acetyl-L-serine [extracellular space] <-> O-acetyl-L-serine [periplasm] | several | - | IEOAGEKA_02090 or IEOAGEKA_04349 or IEOAGEKA_03622 | -
ALAALAtex: D-alanyl-D-alanine (DalaDala) transport via diffusion (extracellular to periplasm) | D-alanyl-D-alanine zwitterion [extracellular space] <-> D-alanyl-D-alanine zwitterion [periplasm] | several | - | IEOAGEKA_04349 or IEOAGEKA_03622 or IEOAGEKA_02090 | -
MALtex: Malate transport via diffusion (extracellular to periplasm) | (S)-malate(2-) [extracellular space] <-> (S)-malate(2-) [periplasm] | several | - | IEOAGEKA_04349 or IEOAGEKA_03622 or IEOAGEKA_02090 | -
NO3tex: nitrate transport via diffusion (extracellular to periplasm) | nitrate [extracellular space] <-> nitrate [periplasm] | several | - | IEOAGEKA_04349 or IEOAGEKA_03622 or IEOAGEKA_02090 | -
RIBtex: ribose transport via diffusion (extracellular to periplasm) | D-ribofuranose [extracellular space] <-> D-ribofuranose [periplasm] | several | - | IEOAGEKA_04349 or IEOAGEKA_03622 or IEOAGEKA_02090 | -
THMtex: Thiamine transport via diffusion (extracellular to periplasm) | thiamine(1+) [extracellular space] <-> thiamine(1+) [periplasm] | several | - | IEOAGEKA_04349 or IEOAGEKA_03622 or IEOAGEKA_02090 | -
XYLUtex: L-xylulose transport via diffusion (extracellular to periplasm) | L-xylulose [extracellular space] <-> L-xylulose [periplasm] | several | - | IEOAGEKA_04349 or IEOAGEKA_03622 or IEOAGEKA_02090 | -
ALLtex: Allose transport via diffusion (extracellular to periplasm) | aldehydo-D-allose [extracellular space] <-> aldehydo-D-allose [periplasm] | several | - | IEOAGEKA_03622 or IEOAGEKA_04349 or IEOAGEKA_02090 | -
34dhpactex: dihydroxyphenylacetaldehyde transport via diffusion (extracellular to periplasm) | 3,4-dihydroxyphenylacetaldehyde [extracellular space] <-> 3,4-dihydroxyphenylacetaldehyde [periplasm] | several | - | IEOAGEKA_04349 or IEOAGEKA_03622 or IEOAGEKA_02090 | -
PROtex: L-proline transport via diffusion (extracellular to periplasm) | L-proline [extracellular space] <-> L-proline [periplasm] | several | - | IEOAGEKA_02090 or IEOAGEKA_04349 or IEOAGEKA_03622 | -
__Ecoli_panGEMs__23DAPPAtex: 2,3-diaminopropionate transport via diffusion | 2,3-diaminopropionate [extracellular space] <-> 2,3-diaminopropionate [periplasm] | several | - | IEOAGEKA_04349 or IEOAGEKA_03622 or IEOAGEKA_02090 | -
GSNtex: guanosine transport via diffusion (extracellular to periplasm) | guanosine [extracellular space] <-> guanosine [periplasm] | several | - | IEOAGEKA_04349 or IEOAGEKA_03622 or IEOAGEKA_02090 | -
SBTtex: D-sorbitol transport via diffusion (extracellular to periplasm) | D-glucitol [extracellular space] <-> D-glucitol [periplasm] | several | - | IEOAGEKA_04349 or IEOAGEKA_03622 or IEOAGEKA_02090 | -
FORtex: formate transport via diffusion (extracellular to periplasm) | formate [extracellular space] <-> formate [periplasm] | several | - | IEOAGEKA_04349 or IEOAGEKA_03622 or IEOAGEKA_02090 | -
GLCtex:2: glucose transport via diffusion (extracellular to periplasm) | D-glucopyranose [extracellular space] <-> D-glucopyranose [periplasm] | several | - | IEOAGEKA_04349 or IEOAGEKA_03622 or IEOAGEKA_02090 | -
AKGtex: alpha-ketoglutarate transport via diffusion (extracellular to periplasm) | 2-oxoglutarate(2-) [extracellular space] <-> 2-oxoglutarate(2-) [periplasm] | several | - | IEOAGEKA_04349 or IEOAGEKA_03622 or IEOAGEKA_02090 | -
ALLTNtex: allantoin transport via diffusion (extracellular to periplasm) | 1-(5-hydroxy-2-oxo-2,3-dihydroimidazol-4-yl)urea [extracellular space] <-> 1-(5-hydroxy-2-oxo-2,3-dihydroimidazol-4-yl)urea [periplasm] | several | - | IEOAGEKA_04349 or IEOAGEKA_03622 or IEOAGEKA_02090 | -
ASNtex: L-asparagine transport via diffusion (extracellular to periplasm) | L-asparagine [extracellular space] <-> L-asparagine [periplasm] | several | - | IEOAGEKA_04349 or IEOAGEKA_03622 or IEOAGEKA_02090 | -
PPALtex: propanal transport via diffusion (extracellular to periplasm) | propanal [extracellular space] <-> propanal [periplasm] | several | - | IEOAGEKA_04349 or IEOAGEKA_03622 or IEOAGEKA_02090 | -
CA2tex: calcium (Ca+2) transport via diffusion (extracellular to periplasm) | calcium(2+) [extracellular space] <-> calcium(2+) [periplasm] | several | 3.6.3.8 | IEOAGEKA_04349 or IEOAGEKA_03622 or IEOAGEKA_02090 | -
CUtex: copper (Cu+1) transport via diffusion (extracellular to periplasm) | copper(1+) [extracellular space] <-> copper(1+) [periplasm] | several | - | IEOAGEKA_04349 or IEOAGEKA_03622 or IEOAGEKA_02090 | -
12PPDRtex: (R)-Propane-1,2-diol transport via diffusion (extracellular to periplasm) | (R)-propane-1,2-diol [extracellular space] <-> (R)-propane-1,2-diol [periplasm] | several | - | IEOAGEKA_04349 or IEOAGEKA_03622 or IEOAGEKA_02090 | -
PROGLYtex: L-Prolinylglycine transport via diffusion (extracellular to periplasm) | L-prolinylglycine zwitterion [extracellular space] <-> L-prolinylglycine zwitterion [periplasm] | several | - | IEOAGEKA_04349 or IEOAGEKA_03622 or IEOAGEKA_02090 | -
F6Ptex: fructose 6-phosphate transport via diffusion (extracellular to periplasm) | beta-D-fructofuranose 6-phosphate(2-) [extracellular space] <-> beta-D-fructofuranose 6-phosphate(2-) [periplasm] | several | - | IEOAGEKA_04349 or IEOAGEKA_03622 or IEOAGEKA_02090 | -
GAMAN6Ptex: D-glucosamine 6-phosphate transport via diffusion (extracellular to periplasm) | alpha-D-glucosamine 6-phosphate(1-) [extracellular space] <-> alpha-D-glucosamine 6-phosphate(1-) [periplasm] | several | - | IEOAGEKA_04349 or IEOAGEKA_03622 or IEOAGEKA_02090 | -
CGLYtex: L-Cysteinylglycine transport via diffusion (extracellular to periplasm) | L-cysteinylglycine zwitterion [extracellular space] <-> L-cysteinylglycine zwitterion [periplasm] | several | - | IEOAGEKA_04349 or IEOAGEKA_03622 or IEOAGEKA_02090 | -
GTHOXtex: glutathione (ox) transport via diffusion (extracellular to periplasm) | glutathione disulfide(2-) [extracellular space] <-> glutathione disulfide(2-) [periplasm] | several | - | IEOAGEKA_04349 or IEOAGEKA_03622 or IEOAGEKA_02090 | -
GTHRDtex: glutathione transport via diffusion (extracellular to periplasm) | glutathionate(1-) [extracellular space] <-> glutathionate(1-) [periplasm] | several | - | IEOAGEKA_04349 or IEOAGEKA_03622 or IEOAGEKA_02090 | -
GALCTNLtex: L-galactonate transport via diffusion (extracellular to periplasm) | L-galactonate [extracellular space] <-> L-galactonate [periplasm] | several | - | IEOAGEKA_02090 or IEOAGEKA_03622 or IEOAGEKA_04349 | -
MALDtex: D-Malate transport via diffusion (extracellular to periplasm) | (R)-malate(2-) [extracellular space] <-> (R)-malate(2-) [periplasm] | several | - | IEOAGEKA_02090 or IEOAGEKA_04349 or IEOAGEKA_03622 | -
OROTtex: Orotate transport via diffusion (extracellular to periplasm) | orotate [extracellular space] <-> orotate [periplasm] | several | - | IEOAGEKA_03622 or IEOAGEKA_02090 or IEOAGEKA_04349 | -
5DGLCNtex: 5-Dehydro-D-gluconate transport via diffusion (extracellular to periplasm) | 5-dehydro-D-gluconate [extracellular space] <-> 5-dehydro-D-gluconate [periplasm] | several | - | IEOAGEKA_04349 or IEOAGEKA_03622 or IEOAGEKA_02090 | -
TUNGStex: tungstate transport via diffusion (extracellular to periplasm) | tungstate [extracellular space] <-> tungstate [periplasm] | several | - | IEOAGEKA_03622 or IEOAGEKA_02090 or IEOAGEKA_04349 | -
5MTRtex: 5-Methylthio-D-ribose transport via proton diffusion (extracellular to periplasm) | S-methyl-5-thio-D-ribofuranose [extracellular space] <-> S-methyl-5-thio-D-ribofuranose [periplasm] | several | - | IEOAGEKA_03622 or IEOAGEKA_02090 or IEOAGEKA_04349 | -
PPAtex: propionate transport via diffusion | propionate [extracellular space] <-> propionate [periplasm] | several | - | IEOAGEKA_04349 or IEOAGEKA_03622 or IEOAGEKA_02090 | -
PSCLYStex: psicoselysine transporter via diffusion (extracellular) | psicosyllysine(1+) [extracellular space] <-> psicosyllysine(1+) [periplasm] | several | - | IEOAGEKA_03622 or IEOAGEKA_02090 or IEOAGEKA_04349 | -
THYMtex: thymine transport via diffusion (extracellular to periplasm) | thymine [extracellular space] <-> thymine [periplasm] | several | - | IEOAGEKA_04349 or IEOAGEKA_02090 or IEOAGEKA_03622 | -
LALADGLUtex: L-alanyl-D-glutamate transport via diffusion (extracellular to periplasm) | L-alanyl-D-glutamate(1-) [extracellular space] <-> L-alanyl-D-glutamate(1-) [periplasm] | several | - | IEOAGEKA_02090 or IEOAGEKA_04349 or IEOAGEKA_03622 | -
3HPPtex: 3-hydroxypropionate transport via diffusion (extracellular to periplasm) | 3-hydroxypropionate [extracellular space] <-> 3-hydroxypropionate [periplasm] | several | - | IEOAGEKA_03622 or IEOAGEKA_02090 or IEOAGEKA_04349 | -
MINCYCtex: Minocycline transport via diffusion (extracellular to periplasm) | minocycline zwitterion [extracellular space] <-> minocycline zwitterion [periplasm] | several | - | IEOAGEKA_04349 or IEOAGEKA_03622 or IEOAGEKA_02090 | -
DOXRBCNtex: Doxorubicin transport via diffusion (extracellular to periplasm) | doxorubicin [extracellular space] <-> doxorubicin [periplasm] | several | - | IEOAGEKA_03622 or IEOAGEKA_02090 or IEOAGEKA_04349 | -
SELtex: selenate transport via diffusion (extracellular to periplasm) | selenate [extracellular space] <-> selenate [periplasm] | several | - | IEOAGEKA_03622 or IEOAGEKA_02090 or IEOAGEKA_04349 | -
MEOHtex: Methanol transport via diffusion (extracellular to periplasm) | methanol [extracellular space] <-> methanol [periplasm] | several | - | IEOAGEKA_03622 or IEOAGEKA_02090 or IEOAGEKA_04349 | -
TTRCYCtex: Tetracycline transport via diffusion (extracellular to periplasm) | tetracycline zwitterion [extracellular space] <-> tetracycline zwitterion [periplasm] | several | - | IEOAGEKA_03622 or IEOAGEKA_04349 or IEOAGEKA_02090 | -
CMtex: Chloramphenicol transport via diffusion (extracellular to periplasm) | chloramphenicol [extracellular space] <-> chloramphenicol [periplasm] | several | - | IEOAGEKA_02090 or IEOAGEKA_03622 or IEOAGEKA_04349 | -
LALALGLUtex: L-alanyl-L-glutamate transport via diffusion (extracellular to periplasm) | L-alanyl-L-glutamate(1-) [extracellular space] <-> L-alanyl-L-glutamate(1-) [periplasm] | several | - | IEOAGEKA_04349 or IEOAGEKA_03622 or IEOAGEKA_02090 | -
SLNTtex: selenite transport via diffusion (extracellular to periplasm) | selenite(2-) [extracellular space] <-> selenite(2-) [periplasm] | several | - | IEOAGEKA_03622 or IEOAGEKA_02090 or IEOAGEKA_04349 | -
TARTRDtex: D-tartrate transport via diffusion (extracellular to periplasm) | D-tartrate(2-) [extracellular space] <-> D-tartrate(2-) [periplasm] | several | - | IEOAGEKA_02090 or IEOAGEKA_04349 or IEOAGEKA_03622 | -
BTNtex: Biotin transport via diffusion (extracellular to periplasm) | biotinate [extracellular space] <-> biotinate [periplasm] | several | - | IEOAGEKA_02090 or IEOAGEKA_04349 or IEOAGEKA_03622 | -
ARBTtex: arbutin transport via diffusion (extracellular to periplasm) | hydroquinone O-beta-D-glucopyranoside [extracellular space] -> hydroquinone O-beta-D-glucopyranoside [periplasm] | several | - | IEOAGEKA_02090 or IEOAGEKA_03622 or IEOAGEKA_04349 | -
PYDXtex: pyridoxal transport via diffusion (extracellular) | pyridoxal [extracellular space] <-> pyridoxal [periplasm] | several | - | IEOAGEKA_02090 or IEOAGEKA_03622 or IEOAGEKA_04349 | -
PYDXNtex: pyridoxine transport via diffusion (extracellular) | pyridoxine [extracellular space] <-> pyridoxine [periplasm] | several | - | IEOAGEKA_02090 or IEOAGEKA_03622 or IEOAGEKA_04349 | -
DXYLONtex: D-xylonate transport via diffusion (extracellular) | D-xylonate [extracellular space] <-> D-xylonate [periplasm] | several | - | IEOAGEKA_03622 or IEOAGEKA_02090 | -
PYDAMtex: pyridoxamine transport via diffusion (extracellular) | pyridoxaminium(1+) [extracellular space] <-> pyridoxaminium(1+) [periplasm] | several | - | IEOAGEKA_02090 or IEOAGEKA_03622 or IEOAGEKA_04349 | -
PSURItex: Pseudouridine transport via diffusion (extracellular to periplasm) | pseudouridine [extracellular space] <-> pseudouridine [periplasm] | several | - | IEOAGEKA_03622 or IEOAGEKA_02090 or IEOAGEKA_04349 | -
CHTBStex: chitobiose transport via diffusion (extracellular to periplasm) | N,N'-diacetylchitobiose [extracellular space] <-> N,N'-diacetylchitobiose [periplasm] | several | - | IEOAGEKA_02090 or IEOAGEKA_03622 or IEOAGEKA_04349 or IEOAGEKA_03967 | -
CRNDtex: D-carnitine transport via diffusion (extracellular to periplasm) | (S)-carnitine [extracellular space] <-> (S)-carnitine [periplasm] | several | - | IEOAGEKA_02090 or IEOAGEKA_04349 or IEOAGEKA_03622 | -
URATEtex: uric acid transport | 7H-purine-2,6,8-triol [extracellular space] <-> 7H-purine-2,6,8-triol [periplasm] | several | - | IEOAGEKA_02090 or IEOAGEKA_04349 or IEOAGEKA_03622 | -
Ftex: Fluoride transport via diffusion | fluoride [periplasm] <-> fluoride [extracellular space] | several | - | IEOAGEKA_04349 or IEOAGEKA_03622 or IEOAGEKA_02090 | -
CYSItex: L cystine transport via diffusion extracellular to periplasm | L-cystine [extracellular space] <-> L-cystine [periplasm] | several | - | IEOAGEKA_03622 or IEOAGEKA_04349 or IEOAGEKA_02090 | -
__Ecoli_panGEMs__FUSAtex: Fusidic acid transport via diffusion (extracellular to periplasm) | Fusidic acid [extracellular space] <-> Fusidic acid [periplasm] | several | - | IEOAGEKA_02090 or IEOAGEKA_03622 or IEOAGEKA_04349 | -
QUIN2tex: Quinate transport via diffusion (extracellular to periplasm) | (-)-quinic acid [extracellular space] <-> (-)-quinic acid [periplasm] | several | - | IEOAGEKA_02090 or IEOAGEKA_04349 or IEOAGEKA_03622 | -